Reactions with no subsystem in Lactobacillus crispatus (part 2 of 2)
Subsystem of Lactobacillus crispatus strain UMNLC24 (Tjmoutinho/Lactobacillus), a genome-scale metabolic model of Lactobacillus crispatus. It holds 251 reactions and 180 genes.

- ATP + NH3 + Undecaprenyl-diphospho-N-acetylmuramoyl-(N-acetylglucosamine)-L-alanyl-D-glutamyl-L-lysyl-D-alanyl-D-alanine => ADP + Phosphate + H+ + Undecaprenyl-diphospho-N-acetylmuramoyl-(N-acetylglucosamine)-L-alanyl-D-glutaminyl-L-lysyl-D-alanyl-D-alanine in the cytosol. Undecaprenyl-diphospho-N-acetylmuramoyl-(N-acetylglucosamine)- (EC 6.3.1.2), encoded by 47770__SBML_DOTWSBML_DOT__peg_._99.
- H+ + dATP + GMP <=> GDP + dADP in the cytosol. guanylate kinase (GMP:dATP), encoded by 47770__SBML_DOTWSBML_DOT__peg_._538.
- NAD + 5beta-Cholestane-3alpha,7alpha,26-triol <=> NADH + H+ + 3alpha,7alpha-Dihydroxy-5beta-cholestan-26-al in the cytosol. rxn03282 (EC 1.1.1.1), encoded by 47770__SBML_DOTWSBML_DOT__peg_._1751.
- H2O + Brachiose => 2 D-Glucose in the cytosol. Isomaltose 6-alpha-D-glucanohydrolase (EC 3.2.1.10), encoded by 47770__SBML_DOTWSBML_DOT__peg_._2078.
- => RNA transcription in the cytosol. RNA transcription, encoded by 47770__SBML_DOTWSBML_DOT__peg_._1114 and 47770__SBML_DOTWSBML_DOT__peg_._1135 and 47770__SBML_DOTWSBML_DOT__peg_._1167 and 47770__SBML_DOTWSBML_DOT__peg_._1168 and 47770__SBML_DOTWSBML_DOT__peg_._1622 and 47770__SBML_DOTWSBML_DOT__peg_._1623 and 47770__SBML_DOTWSBML_DOT__peg_._240 and 47770__SBML_DOTWSBML_DOT__peg_._393 and 47770__SBML_DOTWSBML_DOT__peg_._514.
- CTP + 1,2-didodecanoyl-sn-glycerol 3-phosphate <=> PPi + H+ + CDP-1,2-didodecanoylglycerol in the cytosol. CDP-diacylglycerol synthetase (n-C12:0) (EC 2.7.7.41), encoded by 47770__SBML_DOTWSBML_DOT__peg_._1119.
- alpha-D-Hexose 1-phosphate <=> alpha-D-Hexose 6-phosphate in the cytosol. alpha-D-Hexose 1-phosphate 1,6-phosphomutase (EC 5.4.2.2), encoded by 47770__SBML_DOTWSBML_DOT__peg_._2075.
- NAD + Formaldehyde + Mycothiol <=> NADH + H+ + S-Formylmycothiol in the cytosol. formaldehyde:NAD+ oxidoreductase (mycothiol-formylating) (EC 1.2.1.-, 1.2.1.66), encoded by 47770__SBML_DOTWSBML_DOT__peg_._1487.
- Acetyl-CoA + Maltose => CoA + Acetyl-maltose in the cytosol. Acetyl-CoA:maltose O-acetyltransferase (EC 2.3.1.79), encoded by 47770__SBML_DOTWSBML_DOT__peg_._758.
- H2O + Ala-Leu => L-Alanine + L-Leucine in the cytosol. aminopeptidase (EC 3.4.13.18), encoded by 47770__SBML_DOTWSBML_DOT__peg_._943 or 47770__SBML_DOTWSBML_DOT__peg_._549.
- 24 CDPglycerol + Diglucosyl-1,2 diisotetradecanoylglycerol <=> 24 CMP + 24 H+ + Isotetradecanoyllipoteichoic acid (n=24), linked, unsubstituted in the cytosol. isotetradecanoyl-lipoteichoic acid synthesis (n=24), linked, unsubstituted (EC 2.7.8.12), encoded by 47770__SBML_DOTWSBML_DOT__peg_._718.
- 24 ATP + 24 D-Alanine + Isotetradecanoyllipoteichoic acid (n=24), linked, unsubstituted => 24 PPi + 24 AMP + 48 H+ + Isotetradecanoyllipoteichoic acid (n=24), linked, D-alanine substituted in the cytosol. isotetradecanoyl-lipoteichoic acid synthesis (n=24), unlinked, D-alanine substituted, encoded by 47770__SBML_DOTWSBML_DOT__peg_._338.
- 24 UDP-glucose + Isotetradecanoyllipoteichoic acid (n=24), linked, unsubstituted <=> 24 UDP + Isotetradecanoyllipoteichoic acid (n=24), linked, glucose substituted in the cytosol. isotetradecanoyl-lipoteichoic acid synthesis (n=24), linked, glucose substituted (EC 2.4.1.52), encoded by 47770__SBML_DOTWSBML_DOT__peg_._722.
- NAD + Secondary alcohol <=> NADH + H+ + Ketone in the cytosol. Secondary_alcohol:NAD+ oxidoreductase (EC 1.1.1.1), encoded by 47770__SBML_DOTWSBML_DOT__peg_._1751.
- => Protein biosynthesis in the cytosol. Protein biosynthesis, encoded by (47770__SBML_DOTWSBML_DOT__peg_._1148 or 47770__SBML_DOTWSBML_DOT__peg_._832) and 47770__SBML_DOTWSBML_DOT__peg_._1 and 47770__SBML_DOTWSBML_DOT__peg_._1020 and 47770__SBML_DOTWSBML_DOT__peg_._1043 and 47770__SBML_DOTWSBML_DOT__peg_._106 and 47770__SBML_DOTWSBML_DOT__peg_._1124 and 47770__SBML_DOTWSBML_DOT__peg_._1128 and 47770__SBML_DOTWSBML_DOT__peg_._1129 and 47770__SBML_DOTWSBML_DOT__peg_._1134 and 47770__SBML_DOTWSBML_DOT__peg_._1136 and 47770__SBML_DOTWSBML_DOT__peg_._1137 and 47770__SBML_DOTWSBML_DOT__peg_._1138 and 47770__SBML_DOTWSBML_DOT__peg_._1142 and 47770__SBML_DOTWSBML_DOT__peg_._1143 and 47770__SBML_DOTWSBML_DOT__peg_._1144 and 47770__SBML_DOTWSBML_DOT__peg_._1145 and 47770__SBML_DOTWSBML_DOT__peg_._1146 and 47770__SBML_DOTWSBML_DOT__peg_._1147 and 47770__SBML_DOTWSBML_DOT__peg_._1149 and 47770__SBML_DOTWSBML_DOT__peg_._1150 and 47770__SBML_DOTWSBML_DOT__peg_._1151 and 47770__SBML_DOTWSBML_DOT__peg_._1152 and 47770__SBML_DOTWSBML_DOT__peg_._1153 and 47770__SBML_DOTWSBML_DOT__peg_._1154 and 47770__SBML_DOTWSBML_DOT__peg_._1155 and 47770__SBML_DOTWSBML_DOT__peg_._1156 and 47770__SBML_DOTWSBML_DOT__peg_._1157 and 47770__SBML_DOTWSBML_DOT__peg_._1158 and 47770__SBML_DOTWSBML_DOT__peg_._1159 and 47770__SBML_DOTWSBML_DOT__peg_._1160 and 47770__SBML_DOTWSBML_DOT__peg_._1161 and 47770__SBML_DOTWSBML_DOT__peg_._1162 and 47770__SBML_DOTWSBML_DOT__peg_._1164 and 47770__SBML_DOTWSBML_DOT__peg_._1165 and 47770__SBML_DOTWSBML_DOT__peg_._1172 and 47770__SBML_DOTWSBML_DOT__peg_._1176 and 47770__SBML_DOTWSBML_DOT__peg_._1188 and 47770__SBML_DOTWSBML_DOT__peg_._1270 and 47770__SBML_DOTWSBML_DOT__peg_._1314 and 47770__SBML_DOTWSBML_DOT__peg_._1315 and 47770__SBML_DOTWSBML_DOT__peg_._1356 and 47770__SBML_DOTWSBML_DOT__peg_._1422 and 47770__SBML_DOTWSBML_DOT__peg_._1430 and 47770__SBML_DOTWSBML_DOT__peg_._1564 and 47770__SBML_DOTWSBML_DOT__peg_._1565 and 47770__SBML_DOTWSBML_DOT__peg_._1591 and 47770__SBML_DOTWSBML_DOT__peg_._1592 and 47770__SBML_DOTWSBML_DOT__peg_._1725 and 47770__SBML_DOTWSBML_DOT__peg_._1980 and 47770__SBML_DOTWSBML_DOT__peg_._215 and 47770__SBML_DOTWSBML_DOT__peg_._242 and 47770__SBML_DOTWSBML_DOT__peg_._243 and 47770__SBML_DOTWSBML_DOT__peg_._380 and 47770__SBML_DOTWSBML_DOT__peg_._382 and 47770__SBML_DOTWSBML_DOT__peg_._384 and 47770__SBML_DOTWSBML_DOT__peg_._392 and 47770__SBML_DOTWSBML_DOT__peg_._422 and 47770__SBML_DOTWSBML_DOT__peg_._429 and 47770__SBML_DOTWSBML_DOT__peg_._502 and 47770__SBML_DOTWSBML_DOT__peg_._505 and 47770__SBML_DOTWSBML_DOT__peg_._527 and 47770__SBML_DOTWSBML_DOT__peg_._535 and 47770__SBML_DOTWSBML_DOT__peg_._550 and 47770__SBML_DOTWSBML_DOT__peg_._551 and 47770__SBML_DOTWSBML_DOT__peg_._607 and 47770__SBML_DOTWSBML_DOT__peg_._608 and 47770__SBML_DOTWSBML_DOT__peg_._618 and 47770__SBML_DOTWSBML_DOT__peg_._628 and 47770__SBML_DOTWSBML_DOT__peg_._671 and 47770__SBML_DOTWSBML_DOT__peg_._708 and 47770__SBML_DOTWSBML_DOT__peg_._709 and 47770__SBML_DOTWSBML_DOT__peg_._710 and 47770__SBML_DOTWSBML_DOT__peg_._786 and 47770__SBML_DOTWSBML_DOT__peg_._993 and 47770__SBML_DOTWSBML_DOT__peg_._994.
- CTP + 1,2-dihexadec-9-enoyl-sn-glycerol 3-phosphate <=> PPi + H+ + CDP-1,2-dihexadec-9-enoylglycerol in the cytosol. CDP-diacylglycerol synthetase (n-C16:1) (EC 2.7.7.41), encoded by 47770__SBML_DOTWSBML_DOT__peg_._1119.
- CTP + 1,2-dianteisopentadecanoyl-sn-glycerol 3-phosphate <=> PPi + H+ + CDP-1,2-dianteisopentadecanoylglycerol in the cytosol. anteisopentadecanoyl-phosphatidate cytidylyltransferase (EC 2.7.7.41), encoded by 47770__SBML_DOTWSBML_DOT__peg_._1119.
- 5 H2O + Dextrin => 6 D-Glucose in the cytosol. Maltodextrin glucosidase (dextrin), encoded by 47770__SBML_DOTWSBML_DOT__peg_._2078.
- UDP-glucosamine <=> UDP-galactosamine in the cytosol. UDPglucosamine 4-epimerase (EC 5.1.3.16), encoded by 47770__SBML_DOTWSBML_DOT__peg_._1512.
- H2O + Arbutin-6P <=> D-glucose-6-phosphate + Quinol in the cytosol. Arbutin 6-phosphate glucohydrolase (EC 3.2.1.86), encoded by 47770__SBML_DOTWSBML_DOT__peg_._1470 or 47770__SBML_DOTWSBML_DOT__peg_._1475 or 47770__SBML_DOTWSBML_DOT__peg_._1480 or 47770__SBML_DOTWSBML_DOT__peg_._449 or 47770__SBML_DOTWSBML_DOT__peg_._836.
- H2O + Salicin-6P => D-glucose-6-phosphate + Saligenin in the cytosol. 6-phospho-beta-glucosidase, encoded by 47770__SBML_DOTWSBML_DOT__peg_._1470 or 47770__SBML_DOTWSBML_DOT__peg_._1475 or 47770__SBML_DOTWSBML_DOT__peg_._1480 or 47770__SBML_DOTWSBML_DOT__peg_._449 or 47770__SBML_DOTWSBML_DOT__peg_._836.
- Citrate <=> Acetate + Oxaloacetate in the cytosol. citrate oxaloacetate-lyase (forming acetate from the pro-S carboxymethyl group of citrate) (EC 4.1.3.6), encoded by 47770__SBML_DOTWSBML_DOT__peg_._1297 or 47770__SBML_DOTWSBML_DOT__peg_._1298 or 47770__SBML_DOTWSBML_DOT__peg_._1296.
- ATP + Phycite <=> ADP + D-Erythritol 4-phosphate in the cytosol. ATP:erythritol 4-phosphotransferase (EC 2.7.1.27), encoded by 47770__SBML_DOTWSBML_DOT__peg_._2083.
- H2O + 5-Hydroxyisourate => CO2 + H+ + (R)-Allantoin in the cytosol. rxn04132, no gene assigned.
- L-Lactate + Menaquinone 8 => Pyruvate + Menaquinol 8 in the cytosol. L-Lactate dehydrogenase (menaquinone) (EC 1.1.2.3), encoded by 47770__SBML_DOTWSBML_DOT__peg_._1182 or 47770__SBML_DOTWSBML_DOT__peg_._1290 or 47770__SBML_DOTWSBML_DOT__peg_._1594 or 47770__SBML_DOTWSBML_DOT__peg_._1752.
- 24 CDPglycerol + Diglucosyl-1,2 dianteisopentadecanoylglycerol <=> 24 CMP + 24 H+ + Anteisopentadecanoyllipoteichoic acid (n=24), linked, unsubstituted in the cytosol. anteisopentadecanoyl-lipoteichoic acid synthesis (n=24), linked, unsubstituted (EC 2.7.8.12), encoded by 47770__SBML_DOTWSBML_DOT__peg_._718.
- 24 UDP-glucose + Anteisopentadecanoyllipoteichoic acid (n=24), linked, unsubstituted <=> 24 UDP + Anteisopentadecanoyllipoteichoic acid (n=24), linked, glucose substituted in the cytosol. anteisopentadecanoyl-lipoteichoic acid synthesis (n=24), linked, glucose substituted (EC 2.4.1.52), encoded by 47770__SBML_DOTWSBML_DOT__peg_._722.
- 24 ATP + 24 D-Alanine + Anteisopentadecanoyllipoteichoic acid (n=24), linked, unsubstituted => 24 PPi + 24 AMP + 47 H+ + Anteisopentadecanoyllipoteichoic acid (n=24), linked, D-alanine substituted in the cytosol. anteisopentadecanoyl-lipoteichoic acid synthesis (n=24), unlinked, D-alanine substituted, encoded by 47770__SBML_DOTWSBML_DOT__peg_._338.
- ATP + Protein histidine <=> ADP + H+ + Protein N-pros-phosphohistidine in the cytosol. ATP:protein-L-histidine N(pi)-phosphotransferase (EC 2.7.13.1), encoded by 47770__SBML_DOTWSBML_DOT__peg_._1545 or 47770__SBML_DOTWSBML_DOT__peg_._2080 or 47770__SBML_DOTWSBML_DOT__peg_._821.
- CTP + 1,2-dioctadec-11-enoyl-sn-glycerol 3-phosphate <=> PPi + H+ + CDP-1,2-dioctadec-11-enoylglycerol in the cytosol. CDP-diacylglycerol synthetase (n-C18:1) (EC 2.7.7.41), encoded by 47770__SBML_DOTWSBML_DOT__peg_._1119.
- CMP-N-acetylneuraminate + GM2 <=> CMP + H+ + GD2 in the cytosol. rxn06750 (EC 2.4.99.8), encoded by 47770__SBML_DOTWSBML_DOT__peg_._542.
- H+ + Malonate => CO2 + Acetate in the cytosol. malonate carboxy-lyase (biotin-independent/biotin-dependent) (EC 4.1.1.88, 4.1.1.89), encoded by 47770__SBML_DOTWSBML_DOT__peg_._442 and 47770__SBML_DOTWSBML_DOT__peg_._444 and 47770__SBML_DOTWSBML_DOT__peg_._444.
- CTP + 1,2-dihexadecanoyl-sn-glycerol 3-phosphate <=> PPi + H+ + CDP-1,2-dihexadecanoylglycerol in the cytosol. CDP-diacylglycerol synthetase (n-C16:0) (EC 2.7.7.41), encoded by 47770__SBML_DOTWSBML_DOT__peg_._1119.
- Protein serine <=> [Protein]-D-serine in the cytosol. [Protein]-L-serine epimerase (EC 5.1.1.16), encoded by 47770__SBML_DOTWSBML_DOT__peg_._679.
- ADP + ribose-5-phosphate <=> Phosphate + ADPribose in the cytosol. ADP:D-ribose-5-phosphate adenylyltransferase (EC 2.7.7.35), encoded by 47770__SBML_DOTWSBML_DOT__peg_._724.
- 24 CDPglycerol + Diglucosyl-1,2 diisopentadecanoylglycerol <=> 24 CMP + 24 H+ + Isopentadecanoyllipoteichoic acid (n=24), linked, unsubstituted in the cytosol. isopentadecanoyl-lipoteichoic acid synthesis (n=24), linked, unsubstituted (EC 2.7.8.12), encoded by 47770__SBML_DOTWSBML_DOT__peg_._718.
- 24 UDP-glucose + Isopentadecanoyllipoteichoic acid (n=24), linked, unsubstituted <=> 24 UDP + Isopentadecanoyllipoteichoic acid (n=24), linked, glucose substituted in the cytosol. isopentadecanoyl-lipoteichoic acid synthesis (n=24), linked, glucose substituted (EC 2.4.1.52), encoded by 47770__SBML_DOTWSBML_DOT__peg_._722.
- 24 ATP + 24 D-Alanine + Isopentadecanoyllipoteichoic acid (n=24), linked, unsubstituted => 24 PPi + 24 AMP + 48 H+ + Isopentadecanoyllipoteichoic acid (n=24), linked, D-alanine substituted in the cytosol. isopentadecanoyl-lipoteichoic acid synthesis (n=24), unlinked, D-alanine substituted, encoded by 47770__SBML_DOTWSBML_DOT__peg_._338.
- CMP-N-acetylneuraminate + alpha-N-Acetylneuraminyl-2,3-beta-D-galactosyl-R <=> CMP + H+ + alpha-N-Acetylneuraminyl-2,8-alpha-N-acetylneuraminyl-2,3-beta-D- galactosyl-R in the cytosol. CMP-N-acetylneuraminate:alpha-N-acetylneuraminyl-2,3-beta-D-galactoside alpha-2,8-N-acetylneuraminyltransferase (EC 2.4.99.8), encoded by 47770__SBML_DOTWSBML_DOT__peg_._542.
- 3-Lysolecithin <=> 2-Lysolecithin in the cytosol. Lysolecithin 2,3-acylmutase (EC 5.4.1.1), encoded by 47770__SBML_DOTWSBML_DOT__peg_._844.
- CTP + 1,2-diisopentadecanoyl-sn-glycerol 3-phosphate <=> PPi + H+ + CDP-1,2-diisopentadecanoylglycerol in the cytosol. isopentadecanoyl-phosphatidate cytidylyltransferase (EC 2.7.7.41), encoded by 47770__SBML_DOTWSBML_DOT__peg_._1119.
- NAD + Dihydrolipoamide <=> NADH + H+ + Lipoamide in the cytosol. Dihydrolipoamide:NAD+ oxidoreductase (EC 1.8.1.4), encoded by 47770__SBML_DOTWSBML_DOT__peg_._1096.
- H2O + cellobiose 6-phoshate => D-Glucose + D-glucose-6-phosphate in the cytosol. 6-phospho-beta-D-glucosyl-(1->4)-D-glucose 6-phosphoglucohydrolase (EC 3.2.1.86), encoded by (47770__SBML_DOTWSBML_DOT__peg_._1470 or 47770__SBML_DOTWSBML_DOT__peg_._1475 or 47770__SBML_DOTWSBML_DOT__peg_._1480 or 47770__SBML_DOTWSBML_DOT__peg_._449 or 47770__SBML_DOTWSBML_DOT__peg_._836) or (47770__SBML_DOTWSBML_DOT__peg_._1470 or 47770__SBML_DOTWSBML_DOT__peg_._1475 or 47770__SBML_DOTWSBML_DOT__peg_._1480 or 47770__SBML_DOTWSBML_DOT__peg_._449 or 47770__SBML_DOTWSBML_DOT__peg_._836).
- 24 CDPglycerol + Diglucosyl-1,2 dimyristoylglycerol <=> 24 CMP + 24 H+ + Myristoyllipoteichoic acid (n=24), linked, unsubstituted in the cytosol. myristoyl-lipoteichoic acid synthesis (n=24), linked, unsubstituted (EC 2.7.8.12), encoded by 47770__SBML_DOTWSBML_DOT__peg_._718.
- 24 ATP + 24 D-Alanine + Myristoyllipoteichoic acid (n=24), linked, unsubstituted => 24 PPi + 24 AMP + 50 H+ + Myristoyllipoteichoic acid (n=24), linked, D-alanine substituted in the cytosol. myristoyl-lipoteichoic acid synthesis (n=24), unlinked, D-alanine substituted, encoded by 47770__SBML_DOTWSBML_DOT__peg_._338.
- 24 UDP-glucose + Myristoyllipoteichoic acid (n=24), linked, unsubstituted <=> 24 UDP + Myristoyllipoteichoic acid (n=24), linked, glucose substituted in the cytosol. myristoyl-lipoteichoic acid synthesis (n=24), linked, glucose substituted (EC 2.4.1.52), encoded by 47770__SBML_DOTWSBML_DOT__peg_._722.
- ATP + NH3 + Undecaprenyl-diphospho-N-acetylmuramoyl--N-acetylglucosamine-L-ala-D-glu-meso-2-6-diaminopimeloyl-D-ala-D-ala => ADP + Phosphate + H+ + Undecaprenyl-diphospho-N-acetylmuramoyl-(N-acetylglucosamine)-L-alanyl-D-glutaminyl-meso-2,6-diaminopimeloyl-D-alanyl-D-alanine in the cytosol. Undecaprenyl-diphospho-N-acetylmuramoyl-(N-acetylglucosamine)- (EC 6.3.1.2), encoded by 47770__SBML_DOTWSBML_DOT__peg_._99.
- 45 CDPglycerol + N-Acetyl-beta-D-mannosaminyl-1,4-N-acetyl-D- glucosaminyldiphosphoundecaprenol <=> 45 CMP + 45 H+ + Prenol-45n teichoic acid in the cytosol. CDP-glycerol:poly(glycerophosphate) glycerophosphotransferase (EC 2.7.8.12), encoded by 47770__SBML_DOTWSBML_DOT__peg_._718 and 47770__SBML_DOTWSBML_DOT__peg_._718.
- 45 UDP-glucose + Prenol-45n teichoic acid <=> 45 UDP + Prenol-45n teichoic acid-glucose substituted in the cytosol. Poly(glycerol-phosphate) alpha-glucosyltransferase (EC 2.4.1.52), encoded by 47770__SBML_DOTWSBML_DOT__peg_._722.
- 45 ATP + 45 D-Alanine + Prenol-45n teichoic acid => 45 PPi + 45 AMP + 90 H+ + Prenol-45n teichoic acid-alanine substituted in the cytosol. D-alanine-poly(phosphoribitol) ligase (EC 6.1.1.13), encoded by 47770__SBML_DOTWSBML_DOT__peg_._338 and 47770__SBML_DOTWSBML_DOT__peg_._340 and 47770__SBML_DOTWSBML_DOT__peg_._341.
- AMP + Triphosphate <=> ADP + PPi in the cytosol. adenylate kinase (Inorganic triphosphate), encoded by 47770__SBML_DOTWSBML_DOT__peg_._1140.
- H2O + 5-Hydroxyisourate => CO2 + H+ + Allantoin in the cytosol. rxn04133, no gene assigned.
- 24 CDPglycerol + Diglucosyl-1,2 dipalmitoylglycerol <=> 24 CMP + 24 H+ + Palmitoyllipoteichoic acid (n=24), linked, unsubstituted in the cytosol. palmitoyl-lipoteichoic acid synthesis (n=24), linked, unsubstituted (EC 2.7.8.12), encoded by 47770__SBML_DOTWSBML_DOT__peg_._718.
- 24 UDP-glucose + Palmitoyllipoteichoic acid (n=24), linked, unsubstituted <=> 24 UDP + Palmitoyllipoteichoic acid (n=24), linked, glucose substituted in the cytosol. palmitoyl-lipoteichoic acid synthesis (n=24), linked, glucose substituted (EC 2.4.1.52), encoded by 47770__SBML_DOTWSBML_DOT__peg_._722.
- 24 ATP + 24 D-Alanine + Palmitoyllipoteichoic acid (n=24), linked, unsubstituted => 24 PPi + 24 AMP + 48 H+ + Palmitoyllipoteichoic acid (n=24), linked, D-alanine substituted in the cytosol. palmitoyl-lipoteichoic acid synthesis (n=24), unlinked, D-alanine substituted, encoded by 47770__SBML_DOTWSBML_DOT__peg_._338.
- H2O2 + trdrd => 2 H2O + trdox in the cytosol. hydrogen peroxide reductase (thioredoxin) (EC 1.11.1.-), encoded by Thioredoxin.
- CTP + 1,2-ditetradecanoyl-sn-glycerol 3-phosphate <=> PPi + H+ + CDP-1,2-ditetradecanoylglycerol in the cytosol. CDP-diacylglycerol synthetase (n-C14:0) (EC 2.7.7.41), encoded by 47770__SBML_DOTWSBML_DOT__peg_._1119.
- NAD + H+ + 2 Cob(I)yrinate diamide => NADH + 2 Cob(II)yrinate diamide in the cytosol. cob(II)yrinic acid a,c-diamide reductase, no gene assigned.
- Isopentenyldiphosphate + all-trans-Hexaprenyl diphosphate => PPi + H+ + all-trans-Heptaprenyl diphosphate in the cytosol. trans-hexaprenyltranstransferase (EC 2.5.1.-, 2.5.1.30), no gene assigned.
- Isopentenyldiphosphate + all-trans-Heptaprenyl diphosphate => PPi + H+ + Farnesylfarnesylgeraniol in the cytosol. rxn12008 (EC 2.5.1.-), no gene assigned.
- S-Adenosyl-homocysteine + H+ + Menaquinone 7 => S-Adenosyl-L-methionine + 2dmmq7 in the cytosol. S-adenosylmethione:2-demthylmenaquinone methyltransferase (menaquinone 7), no gene assigned.
- NADH + CO2 + PPi + H+ + 2dmmq7 => NAD + 1-4-Dihydroxy-2-naphthoate + all-trans-Heptaprenyl diphosphate in the cytosol. 1,4-dihydroxy-2-naphthoate octaprenyltransferase, no gene assigned.
- H2O + 30 UDP-glucose + 30 UDP-N-acetyl-D-galactosamine => 30 UDP + 30 H+ + 30 UMP + tcam in the cytosol. TECA4S, no gene assigned.
- CO2 + 2 S-Adenosyl-homocysteine + H+ + Cobalt-precorrin 8 => 2 S-Adenosyl-L-methionine + Cobalt-precorrin 6B in the cytosol. precorrin-6Y C5,15-methyltransferase (decarboxylating) (EC 2.1.1.132), no gene assigned.
- H+ + ocdca + Glycerophosphoglycerol => H2O + 1-Acyl-sn-glycero-3-phosphoglycerol octadecanoyl in the cytosol. Lysophospholipase L1 (2-acylglycerophosphoglycerol, n-C18:0) (periplasm) (EC 3.1.1.5), no gene assigned.
- H+ + ocdca + 1-Acyl-sn-glycero-3-phosphoglycerol octadecanoyl => H2O + Phosphatidylglycerol dioctadecanoyl in the cytosol. Phospholipase A2 (phosphatidylglycerol, n-C18:0) (periplasm) (EC 3.1.1.4), no gene assigned.
- 2 Phosphatidylglycerol dioctadecanoyl => Glycerol + Stearoylcardiolipin (B. subtilis) in the cytosol. stearoyl-cardiolipin synthase, no gene assigned.
- O2 + 2-Octaprenyl-6-methoxyphenol => H2O + 2-Octaprenyl-6-methoxy-1,4-benzoquinone in the cytosol. 2-octaprenyl-6-methoxyphenol hydroxylase, no gene assigned.
- S-Adenosyl-homocysteine + H+ + Acetaldehyde + Cobalt-precorrin 6 => H2O + S-Adenosyl-L-methionine + Cobalt-precorrin 5 in the cytosol. precorrin-5 C1-methyltransferase (EC 2.1.1.-), no gene assigned.
- S-Adenosyl-homocysteine + Cobalt-precorrin 3 => S-Adenosyl-L-methionine + 2 H+ + Cobalt-precorrin 2 in the cytosol. Cobalt-precorrin-2 C(20)-methyltransferase (EC 2.1.1.151), no gene assigned.
- H+ + Glycerophosphoethanolamine + ocdca => H2O + 2-Acyl-sn-glycero-3-phosphoethanolamine (n-C18:0) in the cytosol. Lysophospholipase L2 (2-acylglycerophosphoethanolamine, n-C18:0) (EC 3.1.1.5), no gene assigned.
- H+ + ocdca + 2-Acyl-sn-glycero-3-phosphoethanolamine (n-C18:0) => H2O + phosphatidylethanolamine dioctadecanoyl in the cytosol. Phospholipase A1 (phosphatidylethanolamine, n-C18:0) (periplasm) (EC 3.1.1.32), no gene assigned.
- O2 + 2 2-Octaprenylphenol => 2 2-Octaprenyl-6-hydroxyphenol in the cytosol. 2-octaprenylphenol hydroxylase, no gene assigned.
- 8 H2O + 16 NADP + 7 CO2 + 7 ACP + Octadecanoyl-ACP => 16 NADPH + 15 H+ + Acetoacetyl-ACP + 7 Malonyl-acyl-carrierprotein- in the cytosol. Fatty acid biosynthesis (n-C18:0), no gene assigned.
- Malonyl-acyl-carrierprotein- + 2-methylbutyryl-ACP => CO2 + ACP + 4-methyl-3-oxo-hexanoyl-ACP in the cytosol. 4-methyl-3-oxo-hexanoyl-ACP:malonyl-[acyl-carrier-protein] C-acyltransferase (decarboxylating) (EC 2.3.1.0), no gene assigned.
- 2-Methylbutyryl-CoA + ACP => CoA + H+ + 2-methylbutyryl-ACP in the cytosol. 2-methylbutanoyl-CoA:[acyl-carrier-protein] transferase (EC 2.3.1.0), no gene assigned.
- Isovaleryl-CoA + ACP => CoA + H+ + isovaleryl-ACP in the cytosol. 3-methylbutanoyl-CoA:[acyl-carrier-protein] transferase (EC 2.3.1.0), no gene assigned.
- Malonyl-acyl-carrierprotein- + isovaleryl-ACP => CO2 + ACP + 5-methyl-3-oxo-hexanoyl-ACP in the cytosol. 3-methylbutanoyl-ACP:malonyl-[acyl-carrier-protein] C-acyltransferase (decarboxylating) (EC 2.3.1.0), no gene assigned.
- NADPH + H+ + 5-methyl-3-oxo-hexanoyl-ACP => NADP + 5-methyl-3-hydroxy-hexanoyl-ACP in the cytosol. 5-methyl-3-oxo-hexanoyl-ACP:NADP+ oxidoreductase (EC 1.1.1.0), no gene assigned.
- 5-methyl-3-hydroxy-hexanoyl-ACP => H2O + 5-methyl-trans-hex-2-enoyl-ACP in the cytosol. 5-methyl-3-hydroxy-hexanoyl-ACP hydro-lyase (EC 4.2.1.0), no gene assigned.
- NADPH + H+ + 5-methyl-trans-hex-2-enoyl-ACP => NADP + 5-methyl-hexanoyl-ACP in the cytosol. 5-methyl-trans-hex-2-enoyl-ACP:NADP+ oxidoreductase (A-specific) (EC 1.3.1.0), no gene assigned.
- Malonyl-acyl-carrierprotein- + 5-methyl-hexanoyl-ACP => CO2 + ACP + 7-methyl-3-oxo-octanoyl-ACP in the cytosol. 5-methyl-hexanoyl-ACP:malonyl-[acyl-carrier-protein] C-acyltransferase (decarboxylating) (EC 2.3.1.0), no gene assigned.
- NADPH + H+ + 7-methyl-3-oxo-octanoyl-ACP => NADP + 7-methyl-3-hydroxy-octanoyl-ACP in the cytosol. 7-methyl-3-oxo-octanoyl-ACP:NADP+ oxidoreductase (EC 1.1.1.0), no gene assigned.
- 7-methyl-3-hydroxy-octanoyl-ACP => H2O + 7-methyl-trans-oct-2-enoyl-ACP in the cytosol. 7-methyl-3-hydroxy-octanoyl-ACP hydro-lyase (EC 4.2.1.0), no gene assigned.
- NADPH + H+ + 7-methyl-trans-oct-2-enoyl-ACP => NADP + 7-methyl-octanoyl-ACP in the cytosol. 7-methyl-trans-oct-2-enoyl-ACP:NADP+ oxidoreductase (A-specific) (EC 1.3.1.0), no gene assigned.
- Malonyl-acyl-carrierprotein- + 7-methyl-octanoyl-ACP => CO2 + ACP + 9-methyl-3-oxo-decanoyl-ACP in the cytosol. 7-methyl-octanoyl-ACP:malonyl-[acyl-carrier-protein] C-acyltransferase (decarboxylating) (EC 2.3.1.0), no gene assigned.
- NADPH + H+ + 9-methyl-3-oxo-decanoyl-ACP => NADP + 9-methyl-3-hydroxy-decanoyl-ACP in the cytosol. 9-methyl-3-oxo-decanoyl-ACP:NADP+ oxidoreductase (EC 1.1.1.0), no gene assigned.
- 9-methyl-3-hydroxy-decanoyl-ACP => H2O + 9-methyl-trans-dec-2-enoyl-ACP in the cytosol. 9-methyl-3-hydroxy-decanoyl-ACP hydro-lyase (EC 4.2.1.0), no gene assigned.
- NADPH + H+ + 9-methyl-trans-dec-2-enoyl-ACP => NADP + 9-methyl-decanoyl-ACP in the cytosol. 9-methyl-trans-dec-2-enoyl-ACP:NADP+ oxidoreductase (A-specific) (EC 1.3.1.0), no gene assigned.
- Malonyl-acyl-carrierprotein- + 9-methyl-decanoyl-ACP => CO2 + ACP + 11-methyl-3-oxo-dodecanoyl-ACP in the cytosol. 9-methyl-decanoyl-ACP:malonyl-[acyl-carrier-protein] C-acyltransferase (decarboxylating) (EC 2.3.1.0), no gene assigned.
- NADPH + H+ + 11-methyl-3-oxo-dodecanoyl-ACP => NADP + 11-methyl-3-hydroxy-dodecanoyl-ACP in the cytosol. 11-methyl-3-oxo-dodecanoyl-ACP:NADP+ oxidoreductase (EC 1.1.1.0), no gene assigned.
- 11-methyl-3-hydroxy-dodecanoyl-ACP => H2O + 11-methyl-trans-dodec-2-enoyl-ACP in the cytosol. 11-methyl-3-hydroxy-dodecanoyl-ACP hydro-lyase (EC 4.2.1.0), no gene assigned.
- NADPH + H+ + 11-methyl-trans-dodec-2-enoyl-ACP => NADP + 11-methyl-dodecanoyl-ACP in the cytosol. 11-methyl-trans-dodec-2-enoyl-ACP:NADP+ oxidoreductase (A-specific) (EC 1.3.1.0), no gene assigned.
- Malonyl-acyl-carrierprotein- + 11-methyl-dodecanoyl-ACP => CO2 + ACP + 13-methyl-3-oxo-tetra-decanoyl-ACP in the cytosol. 11-methyl-dodecanoyl-ACP:malonyl-[acyl-carrier-protein] C-acyltransferase (decarboxylating) (EC 2.3.1.0), no gene assigned.
- NADPH + H+ + 13-methyl-3-oxo-tetra-decanoyl-ACP => NADP + 13-methyl-3-hydroxy-tetra-decanoyl-ACP in the cytosol. 13-methyl-3-oxo-tetra-decanoyl-ACP:NADP+ oxidoreductase (EC 1.1.1.0), no gene assigned.
- 13-methyl-3-hydroxy-tetra-decanoyl-ACP => H2O + 13-methyl-trans-tetra-dec-2-enoyl-ACP in the cytosol. 13-methyl-3-hydroxy-tetra-decanoyl-ACP hydro-lyase (EC 4.2.1.0), no gene assigned.
- NADPH + H+ + 13-methyl-trans-tetra-dec-2-enoyl-ACP => NADP + 13-methyl-tetra-decanoyl-ACP in the cytosol. 13-methyl-trans-tetra-dec-2-enoyl-ACP:NADP+ oxidoreductase (A-specific) (EC 1.3.1.0), no gene assigned.
- Malonyl-acyl-carrierprotein- + 13-methyl-tetra-decanoyl-ACP => CO2 + ACP + 15-methyl-3-oxo-hexa-decanoyl-ACP in the cytosol. 13-methyl-tetra-decanoyl-ACP:malonyl-[acyl-carrier-protein] C-acyltransferase (decarboxylating) (EC 2.3.1.0), no gene assigned.
- NADPH + H+ + 15-methyl-3-oxo-hexa-decanoyl-ACP => NADP + 15-methyl-3-hydroxy-hexa-decanoyl-ACP in the cytosol. 15-methyl-3-oxo-hexa-decanoyl-ACP:NADP+ oxidoreductase (EC 1.1.1.0), no gene assigned.
- 15-methyl-3-hydroxy-hexa-decanoyl-ACP => H2O + 15-methyl-trans-hexa-dec-2-enoyl-ACP in the cytosol. 15-methyl-3-hydroxy-hexa-decanoyl-ACP hydro-lyase (EC 4.2.1.0), no gene assigned.
- NADPH + H+ + 15-methyl-trans-hexa-dec-2-enoyl-ACP => NADP + 15-methyl-hexa-decanoyl-ACP in the cytosol. 15-methyl-trans-hexa-dec-2-enoyl-ACP:NADP+ oxidoreductase (A-specific) (EC 1.3.1.0), no gene assigned.
- CoA + 2 H+ + 15-methyl-hexa-decanoyl-ACP => fa11coa + ACP in the cytosol. 15-methyl-hexa-decanoyl-ACP:[acyl-carrier-protein] transferase (EC 2.3.1.0), no gene assigned.
- NADPH + H+ + 4-methyl-3-oxo-hexanoyl-ACP => NADP + 4-methyl-3-hydroxy-hexanoyl-ACP in the cytosol. 4-methyl-3-oxo-hexanoyl-ACP:NADP+ oxidoreductase (EC 1.1.1.0), no gene assigned.
- 4-methyl-3-hydroxy-hexanoyl-ACP => H2O + 4-methyl-trans-hex-2-enoyl-ACP in the cytosol. 4-methyl-3-hydroxy-hexanoyl-ACP hydro-lyase (EC 4.2.1.0), no gene assigned.
- NADH + H+ + 4-methyl-trans-hex-2-enoyl-ACP => NAD + 4-methyl-hexanoyl-ACP in the cytosol. 4-methyl-trans-hex-2-enoyl-ACP:NAD+ oxidoreductase (A-specific) (EC 1.3.1.0), no gene assigned.
- Malonyl-acyl-carrierprotein- + 4-methyl-hexanoyl-ACP => CO2 + ACP + 6-methyl-3-oxo-octanoyl-ACP in the cytosol. 4-methyl-hexanoyl-ACP:malonyl-[acyl-carrier-protein] C-acyltransferase (decarboxylating) (EC 2.3.1.0), no gene assigned.
- NADPH + H+ + 6-methyl-3-oxo-octanoyl-ACP => NADP + 6-methyl-3-hydroxy-octanoyl-ACP in the cytosol. 6-methyl-3-oxo-octanoyl-ACP:NADP+ oxidoreductase (EC 1.1.1.0), no gene assigned.
- 6-methyl-3-hydroxy-octanoyl-ACP => H2O + 6-methyl-trans-oct-2-enoyl-ACP in the cytosol. 6-methyl-3-hydroxy-octanoyl-ACP hydro-lyase (EC 4.2.1.0), no gene assigned.
- NADPH + H+ + 6-methyl-trans-oct-2-enoyl-ACP => NADP + 6-methyl-octanoyl-ACP in the cytosol. 6-methyl-trans-oct-2-enoyl-ACP:NADP+ oxidoreductase (A-specific) (EC 1.3.1.0), no gene assigned.
- Malonyl-acyl-carrierprotein- + 6-methyl-octanoyl-ACP => CO2 + ACP + 8-methyl-3-oxo-decanoyl-ACP in the cytosol. 6-methyl-octanoyl-ACP:malonyl-[acyl-carrier-protein] C-acyltransferase (decarboxylating) (EC 2.3.1.0), no gene assigned.
- NADPH + H+ + 8-methyl-3-oxo-decanoyl-ACP => NADP + 8-methyl-3-hydroxy-decanoyl-ACP in the cytosol. 8-methyl-3-oxo-decanoyl-ACP:NADP+ oxidoreductase (EC 1.1.1.0), no gene assigned.
- 8-methyl-3-hydroxy-decanoyl-ACP => H2O + 8-methyl-trans-dec-2-enoyl-ACP in the cytosol. 8-methyl-3-hydroxy-decanoyl-ACP hydro-lyase (EC 4.2.1.0), no gene assigned.
- NADPH + H+ + 8-methyl-trans-dec-2-enoyl-ACP => NADP + 8-methyl-decanoyl-ACP in the cytosol. 8-methyl-trans-dec-2-enoyl-ACP:NADP+ oxidoreductase (A-specific) (EC 1.3.1.0), no gene assigned.
- Malonyl-acyl-carrierprotein- + 8-methyl-decanoyl-ACP => CO2 + ACP + 10-methyl-3-oxo-dodecanoyl-ACP in the cytosol. 8-methyl-decanoyl-ACP:malonyl-[acyl-carrier-protein] C-acyltransferase (decarboxylating) (EC 2.3.1.0), no gene assigned.
- NADPH + H+ + 10-methyl-3-oxo-dodecanoyl-ACP => NADP + 10-methyl-3-hydroxy-dodecanoyl-ACP in the cytosol. 10-methyl-3-oxo-dodecanoyl-ACP:NADP+ oxidoreductase (EC 1.1.1.0), no gene assigned.
- 10-methyl-3-hydroxy-dodecanoyl-ACP => H2O + 10-methyl-trans-dodec-2-enoyl-ACP in the cytosol. 10-methyl-3-hydroxy-dodecanoyl-ACP hydro-lyase (EC 4.2.1.0), no gene assigned.
- NADPH + H+ + 10-methyl-trans-dodec-2-enoyl-ACP => NADP + 10-methyl-dodecanoyl-ACP in the cytosol. 10-methyl-trans-dodec-2-enoyl-ACP:NADP+ oxidoreductase (A-specific) (EC 1.3.1.0), no gene assigned.
- Malonyl-acyl-carrierprotein- + 10-methyl-dodecanoyl-ACP => CO2 + ACP + 12-methyl-3-oxo-tetra-decanoyl-ACP in the cytosol. 10-methyl-dodecanoyl-ACP:malonyl-[acyl-carrier-protein] C-acyltransferase (decarboxylating) (EC 2.3.1.0), no gene assigned.
- NADPH + H+ + 12-methyl-3-oxo-tetra-decanoyl-ACP => NADP + 12-methyl-3-hydroxy-tetra-decanoyl-ACP in the cytosol. 12-methyl-3-oxo-tetra-decanoyl-ACP:NADP+ oxidoreductase (EC 1.1.1.0), no gene assigned.
- 12-methyl-3-hydroxy-tetra-decanoyl-ACP => H2O + 12-methyl-trans-tetra-dec-2-enoyl-ACP in the cytosol. 12-methyl-3-hydroxy-tetra-decanoyl-ACP hydro-lyase (EC 4.2.1.0), no gene assigned.
- NADPH + H+ + 12-methyl-trans-tetra-dec-2-enoyl-ACP => NADP + 12-methyl-tetra-decanoyl-ACP in the cytosol. 12-methyl-trans-tetra-dec-2-enoyl-ACP:NADP+ oxidoreductase (A-specific) (EC 1.3.1.0), no gene assigned.
- Malonyl-acyl-carrierprotein- + 12-methyl-tetra-decanoyl-ACP => CO2 + ACP + 14-methyl-3-oxo-hexa-decanoyl-ACP in the cytosol. 12-methyl-tetra-decanoyl-ACP:malonyl-[acyl-carrier-protein] C-acyltransferase (decarboxylating) (EC 2.3.1.0), no gene assigned.
- NADPH + H+ + 14-methyl-3-oxo-hexa-decanoyl-ACP => NADP + 14-methyl-3-hydroxy-hexa-decanoyl-ACP in the cytosol. 14-methyl-3-oxo-hexa-decanoyl-ACP:NADP+ oxidoreductase (EC 1.1.1.0), no gene assigned.
- 14-methyl-3-hydroxy-hexa-decanoyl-ACP => H2O + 14-methyl-trans-hexa-dec-2-enoyl-ACP in the cytosol. 14-methyl-3-hydroxy-hexa-decanoyl-ACP hydro-lyase (EC 4.2.1.0), no gene assigned.
- NADPH + H+ + 14-methyl-trans-hexa-dec-2-enoyl-ACP => NADP + 14-methyl-hexa-decanoyl-ACP in the cytosol. 14-methyl-trans-hexa-dec-2-enoyl-ACP:NADP+ oxidoreductase (A-specific) (EC 1.3.1.0), no gene assigned.
- CoA + 2 H+ + 14-methyl-hexa-decanoyl-ACP => fa12coa + ACP in the cytosol. 14-methyl-hexa-decanoyl-ACP:[acyl-carrier-protein] transferase (EC 2.3.1.0), no gene assigned.